One subsystem of AGORA2 Lactococcus lactis subsp cremoris MG1363, a genome-scale metabolic model of Lactococcus lactis subsp cremoris MG1363, version 2.01: 10 reactions and 15 genes.
Reactions are grouped by the subsystem they have in other AGORA2 strains.

- ADP [cytoplasm] + 4 proton [extracellular] + hydrogenphosphate [cytoplasm] -> ATP [cytoplasm] + Water [cytoplasm] + 3 proton [cytoplasm]. ATP synthase (four protons for one ATP) (EC 3.6.3.14), encoded by unknown gene and LLMG_RS09735 and LLMG_RS09730 and unknown gene and LLMG_RS09750 and unknown gene and LLMG_RS09740 and LLMG_RS09745 and unknown gene. MetaNetX MNXR81785.
- 2 proton [cytoplasm] + 0.5 O2 [cytoplasm] + Ubiquinol-8 [cytoplasm] -> Water [cytoplasm] + 2 proton [extracellular] + Ubiquinone-8 [cytoplasm]. cytochrome oxidase bd (ubiquinol-8: 2 protons) (EC 1.10.3.14), encoded by 416870.9.1908_19.peg or 416870.9.1909_17.peg. MetaNetX MNXR55178.
- Hydrogen [cytoplasm] + 2 proton [cytoplasm] + Ubiquinone-8 [cytoplasm] -> 2 proton [extracellular] + Ubiquinol-8 [cytoplasm]. hydrogenase (ubiquinone-8: 2 protons) (EC 1.12.99.6), encoded by unknown genes and LLMG_RS09335 and unknown genes. MetaNetX MNXR69266.
- proton + Nicotinamide adenine dinucleotide - reduced + Ubiquinone-8 -> Nicotinamide adenine dinucleotide + Ubiquinol-8 in the cytoplasm. NADH dehydrogenase (ubiquinone-8 ) (EC 1.6.5.3), encoded by LLMG_RS06310 or LLMG_RS05220 or LLMG_RS05225 or LLMG_RS08715 or LLMG_RS04975 or LLMG_RS08720. MetaNetX MNXR83430.
- 4.5 proton [cytoplasm] + Nicotinamide adenine dinucleotide - reduced [cytoplasm] + Ubiquinone-8 [cytoplasm] -> 3.5 proton [extracellular] + Nicotinamide adenine dinucleotide [cytoplasm] + Ubiquinol-8 [cytoplasm]. NADH dehydrogenase (ubiquinone-8 & 3.5 protons) (EC 1.6.5.3), encoded by LLMG_RS02085. MetaNetX MNXR83431.
- 2-Demethylmenaquinone 8 [cytoplasm] + 3.8 proton [cytoplasm] + Nicotinamide adenine dinucleotide - reduced [cytoplasm] -> 2-Demethylmenaquinol 8 [cytoplasm] + 2.8 proton [extracellular] + Nicotinamide adenine dinucleotide [cytoplasm]. NADH dehydrogenase (demethylmenaquinone-8 & 2.8 protons) (EC 1.6.5.3), encoded by LLMG_RS02085. MetaNetX MNXR69517.
- 2-Demethylmenaquinone 8 + proton + Nicotinamide adenine dinucleotide - reduced -> 2-Demethylmenaquinol 8 + Nicotinamide adenine dinucleotide in the cytoplasm. NADH dehydrogenase (demethylmenaquinone-8 & 0 protons) (EC 1.6.5.3), encoded by LLMG_RS05220 or LLMG_RS06310 or LLMG_RS04975 or LLMG_RS08720 or LLMG_RS05225 or LLMG_RS08715. MetaNetX MNXR26765.
- 2 proton [cytoplasm] + Menaquinol 8 [cytoplasm] + 0.5 O2 [cytoplasm] -> Water [cytoplasm] + 2 proton [extracellular] + Menaquinone 8 [cytoplasm]. cytochrome oxidase bd (menaquinol-8: 2 protons) (EC 1.10.3.12), encoded by 416870.9.1908_19.peg or 416870.9.1909_17.peg. MetaNetX MNXR68616.
- proton + Menaquinone 8 + Nicotinamide adenine dinucleotide - reduced -> Menaquinol 8 + Nicotinamide adenine dinucleotide in the cytoplasm. NADH dehydrogenase (menaquinone-8 & 0 protons) (EC 1.6.5.3), encoded by LLMG_RS06310 or LLMG_RS05220 or LLMG_RS08715 or LLMG_RS05225 or LLMG_RS04975 or LLMG_RS08720. MetaNetX MNXR83428.
- 3 proton [cytoplasm] + Menaquinone 8 [cytoplasm] + Nicotinamide adenine dinucleotide - reduced [cytoplasm] -> 2 proton [extracellular] + Menaquinol 8 [cytoplasm] + Nicotinamide adenine dinucleotide [cytoplasm]. NADH dehydrogenase (menaquinone-8 & 2 protons) (EC 1.6.5.3), encoded by LLMG_RS02085. MetaNetX MNXR69516.

Subsystem: Respiration